43770.575 (emmamglass/PATHGENN): Vitamin B6 metabolism
Organism: Corynebacterium striatum
8 reactions and 6 genes.
The model file names no subsystems; reactions are grouped by the subsystem or pathway that their identifiers have in BiGG, VMH, KEGG or MetaCyc, so a group may be only a fragment of its pathway.
Gene identifiers with a prefix, such as cstr:CBE89_04785, appear to be sequence matches in KEGG and can belong to other species.

1. O-Phospho-4-hydroxy-L-threonine phospho-lyase (adding water), EC 4.2.3.1
   4-(Phosphonooxy)-threonine + H2O → 4-Hydroxy-L-threonine + Phosphate  (cytosol)
   Genes: cstr:CBE89_04785

2. NAD-dependent threonine 4-phosphate dehydrogenase, EC 1.1.1.262
   NAD + 4-(Phosphonooxy)-threonine ⇌ 2-Amino-3-oxo-4-phosphonooxybutyrate + NADH + H+  (cytosol)
   Genes: rhj:HZY79_12550

3. rxn05116
   H+ + 2-Amino-3-oxo-4-phosphonooxybutyrate → 3-Amino-2-oxopropyl phosphate + CO2  (cytosol)
   Genes: rhj:HZY79_12550

4. 2.7.1.35 (Plastidal), EC 2.7.1.-
   Pyridoxol + ATP ⇌ Pyridoxine phosphate + ADP + H+  (cytosol)
   Genes: cstr:CBE89_04360 or rsk:RSKD131_0231

5. 2.7.1.35 (Plastidal)
   PM + ATP ⇌ Pyridoxamine phosphate + ADP + H+  (cytosol)
   Genes: cstr:CBE89_04360 or rsk:RSKD131_0231

6. PYRIDOXINE-4-DEHYDROGENASE-RXN, EC 1.1.1.65
   NADP + Pyridoxol ⇌ NADPH + H+ + Pyridoxal  (cytosol)
   Genes: bur:Bcep18194_B2855

7. Rxnbwi-11.D, EC 2.7.1.35
   Pyridoxal + ATP ⇌ Pyridoxal phosphate + ADP + H+  (cytosol)
   Genes: cstr:CBE89_04360 or rsk:RSKD131_0231

8. O-Phospho-4-hydroxy-L-threonine:2-oxoglutarate aminotransferase, EC 2.6.1.52
   4-(Phosphonooxy)-threonine + 2-Oxoglutarate ⇌ 2-Oxo-3-hydroxy-4-phosphobutanoate + L-Glutamate  (cytosol)
   Genes: cstr:CBE89_09610

Genes: cstr:CBE89_04785, rhj:HZY79_12550, cstr:CBE89_04360, rsk:RSKD131_0231, bur:Bcep18194_B2855, cstr:CBE89_09610